Urea cycle in Escherichia coli P0299917 10
Subsystem of AGORA2 Escherichia coli P0299917 10, a genome-scale metabolic model of Escherichia coli P0299917 10, version 2.01. It holds 7 reactions and 10 genes.

1. N-acetylglutamate synthase, EC 2.3.1.1
   Acetyl-CoA + L-glutamate => N-acetyl-L-glutamate(2-) + CoA + H+  (cytosol)
   Genes: 1116056.3.3767_1.peg

2. Acetylornithine deacetylase, reversible, EC 3.5.1.14, 3.5.1.16
   N(2)-acetyl-L-ornithine + H2O <=> Acetate + Ornithine  (cytosol)
   Genes: 1116056.3.2170_14.peg or 1116056.3.2695_10.peg or 1116056.3.3583_14.peg or 1116056.3.4326_8.peg

3. ornithine carbamoyltransferase, EC 2.1.3.3
   Carbamoyl phosphate + Ornithine <=> L-citrulline + H+ + phosphate  (cytosol)
   Genes: 1116056.3.5305_21.peg

4. Ornithine Decarboxylase, EC 4.1.1.17
   H+ + Ornithine => CO2 + Putrescine  (cytosol)
   Genes: ECP029991710_RS07275 or ECP029991710_RS19110

5. Spermidine Synthase, EC 2.5.1.16
   S-Adenosylmethioninamine + Putrescine => 5-Methylthioadenosine + H+ + Spermidine  (cytosol)
   Genes: ECP029991710_RS22050

6. N-acetyl-g-glutamyl-phosphate reductase, EC 1.2.1.38
   2-acetamido-5-oxopentanoate + NADP+ + phosphate <=> N-acetyl-L-gamma-glutamyl phosphate(3-) + H+ + NADPH  (cytosol)
   Genes: 1116056.3.4997.peg

7. L-Glutamate 5-Semialdehyde Dehydratase (Spontaneous)
   L-Glutamate 5-semialdehyde => 1-Pyrroline-5-carboxylate + H2O + H+  (cytosol)